Metabolic pathways - Leishmania donovani (part 1 of 5)
KEGG pathway ldo01100
Organism: Leishmania donovani (Eukaryotes > Protists > Euglenozoa > Kinetoplasts)
The steps and any description are KEGG's general ones. This genome's genes are matched to them by orthology.
Class: Pathway map

beta-Oxidation (module M00087, complete in this genome):
Step 1: Palmitoyl-CoA <=> trans-Hexadec-2-enoyl-CoA. Palmitoyl-CoA + FAD <=> trans-Hexadec-2-enoyl-CoA + FADH2 (R01279, EC 1.3.8.7). Catalysed by acyl-CoA dehydrogenase: LDBPK_060910.
Step 2: trans-Hexadec-2-enoyl-CoA <=> (S)-3-Hydroxyhexadecanoyl-CoA. (S)-3-Hydroxyhexadecanoyl-CoA <=> trans-Hexadec-2-enoyl-CoA + H2O (R04738, EC 4.2.1.17). Catalysed by enoyl-CoA hydratase: LDBPK_292420.
Step 3: (S)-3-Hydroxyhexadecanoyl-CoA <=> 3-Oxopalmitoyl-CoA. (S)-3-Hydroxyhexadecanoyl-CoA + NAD+ <=> 3-Oxopalmitoyl-CoA + NADH + H+ (R04737, EC 1.1.1.35). Catalysed by 3-hydroxyacyl-CoA dehydrogenase: LDBPK_361200.
Step 4: 3-Oxopalmitoyl-CoA <=> Tetradecanoyl-CoA + Acetyl-CoA. Tetradecanoyl-CoA + Acetyl-CoA <=> CoA + 3-Oxopalmitoyl-CoA (R03991, EC 2.3.1.16). Catalysed by acetyl-CoA acyltransferase: LDBPK_230860.
Step 5: Tetradecanoyl-CoA <=> trans-Tetradec-2-enoyl-CoA. Tetradecanoyl-CoA + FAD <=> trans-Tetradec-2-enoyl-CoA + FADH2 (R03990, EC 1.3.8.7). Catalysed by acyl-CoA dehydrogenase: LDBPK_060910.
Step 6: trans-Tetradec-2-enoyl-CoA <=> (S)-3-Hydroxytetradecanoyl-CoA. (S)-3-Hydroxytetradecanoyl-CoA <=> trans-Tetradec-2-enoyl-CoA + H2O (R04740, EC 4.2.1.17). Catalysed by enoyl-CoA hydratase: LDBPK_292420.
Step 7: (S)-3-Hydroxytetradecanoyl-CoA <=> 3-Oxotetradecanoyl-CoA. (S)-3-Hydroxytetradecanoyl-CoA + NAD+ <=> 3-Oxotetradecanoyl-CoA + NADH (R04739, EC 1.1.1.35). Catalysed by 3-hydroxyacyl-CoA dehydrogenase: LDBPK_361200.
Step 8: 3-Oxotetradecanoyl-CoA <=> Lauroyl-CoA + Acetyl-CoA. Lauroyl-CoA + Acetyl-CoA <=> CoA + 3-Oxotetradecanoyl-CoA (R03858, EC 2.3.1.16). Catalysed by acetyl-CoA acyltransferase: LDBPK_230860.
Step 9: Lauroyl-CoA <=> 2-trans-Dodecenoyl-CoA. Lauroyl-CoA + FAD <=> 2-trans-Dodecenoyl-CoA + FADH2 (R03857, EC 1.3.8.7). Catalysed by acyl-CoA dehydrogenase: LDBPK_060910.
Step 10: 2-trans-Dodecenoyl-CoA <=> (S)-3-Hydroxydodecanoyl-CoA. (S)-3-Hydroxydodecanoyl-CoA <=> 2-trans-Dodecenoyl-CoA + H2O (R04170, EC 4.2.1.17). Catalysed by enoyl-CoA hydratase: LDBPK_292420.
Step 11: (S)-3-Hydroxydodecanoyl-CoA <=> 3-Oxododecanoyl-CoA. (S)-3-Hydroxydodecanoyl-CoA + NAD+ <=> 3-Oxododecanoyl-CoA + NADH + H+ (R04741, EC 1.1.1.35). Catalysed by 3-hydroxyacyl-CoA dehydrogenase: LDBPK_361200.
Step 12: 3-Oxododecanoyl-CoA <=> Decanoyl-CoA + Acetyl-CoA. Decanoyl-CoA + Acetyl-CoA <=> CoA + 3-Oxododecanoyl-CoA (R04742, EC 2.3.1.16). Catalysed by acetyl-CoA acyltransferase: LDBPK_230860.
Step 13: Decanoyl-CoA <=> trans-Dec-2-enoyl-CoA. Decanoyl-CoA + FAD <=> trans-Dec-2-enoyl-CoA + FADH2 (R04754, EC 1.3.8.7). Catalysed by acyl-CoA dehydrogenase: LDBPK_060910.
Step 14: trans-Dec-2-enoyl-CoA <=> (S)-Hydroxydecanoyl-CoA. (S)-Hydroxydecanoyl-CoA <=> trans-Dec-2-enoyl-CoA + H2O (R04744, EC 4.2.1.17). Catalysed by enoyl-CoA hydratase: LDBPK_292420.
Step 15: (S)-Hydroxydecanoyl-CoA <=> 3-Oxodecanoyl-CoA. (S)-Hydroxydecanoyl-CoA + NAD+ <=> 3-Oxodecanoyl-CoA + NADH + H+ (R04743, EC 1.1.1.35). Catalysed by 3-hydroxyacyl-CoA dehydrogenase: LDBPK_361200.
Step 16: 3-Oxodecanoyl-CoA <=> Octanoyl-CoA + Acetyl-CoA. Octanoyl-CoA + Acetyl-CoA <=> CoA + 3-Oxodecanoyl-CoA (R03778, EC 2.3.1.16). Catalysed by acetyl-CoA acyltransferase: LDBPK_230860.
Step 17: Octanoyl-CoA <=> trans-Oct-2-enoyl-CoA. Octanoyl-CoA + FAD <=> trans-Oct-2-enoyl-CoA + FADH2 (R03777, EC 1.3.8.7). Catalysed by acyl-CoA dehydrogenase: LDBPK_060910.
Step 18: trans-Oct-2-enoyl-CoA <=> (S)-3-Hydroxyoctanoyl-CoA. (S)-3-Hydroxyoctanoyl-CoA <=> trans-Oct-2-enoyl-CoA + H2O (R04746, EC 4.2.1.17). Catalysed by enoyl-CoA hydratase: LDBPK_292420.
Step 19: (S)-3-Hydroxyoctanoyl-CoA <=> 3-Oxooctanoyl-CoA. (S)-3-Hydroxyoctanoyl-CoA + NAD+ <=> 3-Oxooctanoyl-CoA + NADH + H+ (R04745, EC 1.1.1.35). Catalysed by 3-hydroxyacyl-CoA dehydrogenase: LDBPK_361200.
Step 20: 3-Oxooctanoyl-CoA <=> Hexanoyl-CoA + Acetyl-CoA. Hexanoyl-CoA + Acetyl-CoA <=> CoA + 3-Oxooctanoyl-CoA (R04747, EC 2.3.1.16). Catalysed by acetyl-CoA acyltransferase: LDBPK_230860.
Step 21: Hexanoyl-CoA <=> trans-Hex-2-enoyl-CoA. Hexanoyl-CoA + FAD <=> trans-Hex-2-enoyl-CoA + FADH2 (R04751, EC 1.3.8.5, 1.3.8.7). Catalysed by acyl-CoA dehydrogenase: LDBPK_060910; short-chain 2-methylacyl-CoA dehydrogenase: LDBPK_352780.
Step 22: trans-Hex-2-enoyl-CoA <=> (S)-Hydroxyhexanoyl-CoA. (S)-Hydroxyhexanoyl-CoA <=> trans-Hex-2-enoyl-CoA + H2O (R04749, EC 4.2.1.17). Catalysed by enoyl-CoA hydratase: LDBPK_292420.
Step 23: (S)-Hydroxyhexanoyl-CoA <=> 3-Oxohexanoyl-CoA. (S)-Hydroxyhexanoyl-CoA + NAD+ <=> 3-Oxohexanoyl-CoA + NADH + H+ (R04748, EC 1.1.1.35). Catalysed by 3-hydroxyacyl-CoA dehydrogenase: LDBPK_361200.
Step 24: 3-Oxohexanoyl-CoA <=> Butanoyl-CoA + Acetyl-CoA. Acetyl-CoA + Butanoyl-CoA <=> CoA + 3-Oxohexanoyl-CoA (R01177, EC 2.3.1.16). Catalysed by acetyl-CoA acyltransferase: LDBPK_230860.
Step 25: Butanoyl-CoA <=> Crotonoyl-CoA. Butanoyl-CoA + FAD <=> FADH2 + Crotonoyl-CoA (R01175, EC 1.3.8.7). Catalysed by acyl-CoA dehydrogenase: LDBPK_060910; short-chain 2-methylacyl-CoA dehydrogenase: LDBPK_352780.
Step 26: Crotonoyl-CoA <=> (S)-3-Hydroxybutanoyl-CoA. (S)-3-Hydroxybutanoyl-CoA <=> Crotonoyl-CoA + H2O (R03026, EC 4.2.1.17). Catalysed by enoyl-CoA hydratase: LDBPK_292420.
Step 27: (S)-3-Hydroxybutanoyl-CoA <=> Acetoacetyl-CoA. (S)-3-Hydroxybutanoyl-CoA + NAD+ <=> Acetoacetyl-CoA + NADH + H+ (R01975, EC 1.1.1.35). Catalysed by 3-hydroxyacyl-CoA dehydrogenase: LDBPK_361200.
Step 28: Acetoacetyl-CoA <=> Acetyl-CoA. 2 Acetyl-CoA <=> CoA + Acetoacetyl-CoA (R00238, EC 2.3.1.16). Catalysed by acetyl-CoA acyltransferase: LDBPK_230860.

Pentose phosphate pathway (Pentose phosphate cycle) (module M00004, complete in this genome):
Step 1: beta-D-Glucose 6-phosphate <=> D-Glucono-1,5-lactone 6-phosphate. beta-D-Glucose 6-phosphate + NADP+ <=> D-Glucono-1,5-lactone 6-phosphate + NADPH + H+ (R02736, EC 1.1.1.363, 1.1.1.49). Catalysed by glucose-6-phosphate 1-dehydrogenase: LDBPK_340080. Alternatively: beta-D-Glucose 6-phosphate + NAD+ <=> D-Glucono-1,5-lactone 6-phosphate + NADH + H+ (R10907, EC 1.1.1.363). Catalysed by glucose-6-phosphate 1-dehydrogenase: LDBPK_340080.
Step 2: D-Glucono-1,5-lactone 6-phosphate <=> 6-Phospho-D-gluconate. D-Glucono-1,5-lactone 6-phosphate + H2O <=> 6-Phospho-D-gluconate (R02035, EC 3.1.1.31). Catalysed by 6-phosphogluconolactonase: LDBPK_262730.
Step 3: 6-Phospho-D-gluconate <=> D-Ribulose 5-phosphate. 6-Phospho-D-gluconate + NADP+ <=> D-Ribulose 5-phosphate + CO2 + NADPH + H+ (R01528, EC 1.1.1.44). Catalysed by 6-phosphogluconate dehydrogenase: LDBPK_353390. Alternatively: 6-Phospho-D-gluconate + NAD+ <=> D-Ribulose 5-phosphate + CO2 + NADH + H+ (R10221, EC 1.1.1.343). Catalysed by 6-phosphogluconate dehydrogenase: LDBPK_353390.
Step 4: D-Ribulose 5-phosphate <=> D-Xylulose 5-phosphate (R01529, EC 5.1.3.1). Catalysed by ribulose-phosphate 3-epimerase: LDBPK_331660, LDBPK_353730.
Step 5: From the product of step 3: D-Ribulose 5-phosphate <=> D-Ribose 5-phosphate. D-Ribose 5-phosphate <=> D-Ribulose 5-phosphate (R01056, EC 5.3.1.6). Catalysed by ribose 5-phosphate isomerase B: LDBPK_282100.
Step 6: D-Ribose 5-phosphate + D-Xylulose 5-phosphate <=> Sedoheptulose 7-phosphate + D-Glyceraldehyde 3-phosphate. Sedoheptulose 7-phosphate + D-Glyceraldehyde 3-phosphate <=> D-Ribose 5-phosphate + D-Xylulose 5-phosphate (R01641, EC 2.2.1.1). Catalysed by transketolase: LDBPK_242150.
Step 7: Sedoheptulose 7-phosphate + D-Glyceraldehyde 3-phosphate <=> D-Erythrose 4-phosphate + D-Fructose 6-phosphate (R08575, EC 2.2.1.2). Catalysed by transaldolase: LDBPK_160760.
Step 8: D-Erythrose 4-phosphate + D-Xylulose 5-phosphate <=> D-Fructose 6-phosphate + D-Glyceraldehyde 3-phosphate. D-Fructose 6-phosphate + D-Glyceraldehyde 3-phosphate <=> D-Erythrose 4-phosphate + D-Xylulose 5-phosphate (R01067, EC 2.2.1.1). Catalysed by transketolase: LDBPK_242150.
Step 9: D-Fructose 6-phosphate <=> alpha-D-Glucose 6-phosphate. alpha-D-Glucose 6-phosphate <=> D-Fructose 6-phosphate (R13199, EC 5.3.1.9). Catalysed by glucose-6-phosphate isomerase: LDBPK_120490.
Step 10: alpha-D-Glucose 6-phosphate <=> beta-D-Glucose 6-phosphate (R02739, EC 5.1.3.15, 5.3.1.9). Catalysed by glucose-6-phosphate 1-epimerase: LDBPK_343160; glucose-6-phosphate isomerase: LDBPK_120490.

Glycolysis (Embden-Meyerhof pathway), glucose => pyruvate (module M00001, complete in this genome):
Step 1: alpha-D-Glucose <=> alpha-D-Glucose 6-phosphate. ATP + alpha-D-Glucose <=> ADP + alpha-D-Glucose 6-phosphate (R01786, EC 2.7.1.1, 2.7.1.2). Catalysed by hexokinase: LDBPK_210300; glucokinase: LDBPK_362450.
Step 2: alpha-D-Glucose 6-phosphate <=> D-Fructose 6-phosphate. Reaction R13199 (LDBPK_120490), as in step 9 of module M00004.
Step 3: D-Fructose 6-phosphate <=> D-Fructose 1,6-bisphosphate. ATP + D-Fructose 6-phosphate <=> ADP + D-Fructose 1,6-bisphosphate (R00756, EC 2.7.1.11). Catalysed by 6-phosphofructokinase 1: LDBPK_292620.
Step 4: D-Fructose 1,6-bisphosphate <=> Glycerone phosphate + D-Glyceraldehyde 3-phosphate (R01068, EC 4.1.2.13). Catalysed by fructose-bisphosphate aldolase, class I: LDBPK_361320.
Step 5: Glycerone phosphate <=> D-Glyceraldehyde 3-phosphate. D-Glyceraldehyde 3-phosphate <=> Glycerone phosphate (R01015, EC 5.3.1.1). Catalysed by triosephosphate isomerase (TIM): LDBPK_240870.
Step 6: D-Glyceraldehyde 3-phosphate <=> 3-Phospho-D-glyceroyl phosphate. D-Glyceraldehyde 3-phosphate + Orthophosphate + NAD+ <=> 3-Phospho-D-glyceroyl phosphate + NADH + H+ (R01061, EC 1.2.1.12). Catalysed by glyceraldehyde 3-phosphate dehydrogenase (phosphorylating): LDBPK_302990, LDBPK_303000, LDBPK_354810, LDBPK_362480.
Step 7: 3-Phospho-D-glyceroyl phosphate <=> 3-Phospho-D-glycerate. ATP + 3-Phospho-D-glycerate <=> ADP + 3-Phospho-D-glyceroyl phosphate (R01512, EC 2.7.2.3). Catalysed by phosphoglycerate kinase: LDBPK_200110, LDBPK_303430.
Step 8: 3-Phospho-D-glycerate <=> 2-Phospho-D-glycerate. 2-Phospho-D-glycerate <=> 3-Phospho-D-glycerate (R01518, EC 5.4.2.12). Catalysed by 2,3-bisphosphoglycerate-independent phosphoglycerate mutase: LDBPK_366960.
Step 9: 2-Phospho-D-glycerate <=> Phosphoenolpyruvate. 2-Phospho-D-glycerate <=> Phosphoenolpyruvate + H2O (R00658, EC 4.2.1.11). Catalysed by enolase 1/2/3: LDBPK_141240, LDBPK_323910.
Step 10: Phosphoenolpyruvate <=> Pyruvate. ATP + Pyruvate <=> ADP + Phosphoenolpyruvate (R00200, EC 2.7.1.40). Catalysed by pyruvate kinase: LDBPK_055450.

Methionine salvage pathway (module M00034, complete in this genome):
Step 1: L-Methionine <=> S-Adenosyl-L-methionine. Orthophosphate + Diphosphate + S-Adenosyl-L-methionine <=> ATP + L-Methionine + H2O (R00177, EC 2.5.1.6). Catalysed by S-adenosylmethionine synthetase: LDBPK_303560.
Step 2: S-Adenosyl-L-methionine <=> S-Adenosylmethioninamine. S-Adenosyl-L-methionine + H+ <=> S-Adenosylmethioninamine + CO2 (R00178, EC 4.1.1.50). Catalysed by S-adenosylmethionine decarboxylase: LDBPK_303150.
Step 3: S-Adenosylmethioninamine <=> 5'-Methylthioadenosine. S-Adenosylmethioninamine + Putrescine <=> 5'-Methylthioadenosine + Spermidine (R01920, EC 2.5.1.16). Catalysed by spermidine synthase: LDBPK_040570.
Step 4: 5'-Methylthioadenosine <=> 5-Methylthio-D-ribose. Reaction R01401. No gene is listed for this step.
Step 5: 5-Methylthio-D-ribose <=> S-Methyl-5-thio-D-ribose 1-phosphate. Reaction R04143. No gene is listed for this step.
- Alternative to steps 4-5: 5'-Methylthioadenosine <=> S-Methyl-5-thio-D-ribose 1-phosphate. 5'-Methylthioadenosine + Orthophosphate <=> Adenine + S-Methyl-5-thio-D-ribose 1-phosphate (R01402, EC 2.4.2.28). Catalysed by 5'-methylthioadenosine phosphorylase: LDBPK_050830.
Step 6: S-Methyl-5-thio-D-ribose 1-phosphate <=> S-Methyl-5-thio-D-ribulose 1-phosphate (R04420, EC 5.3.1.23). Catalysed by methylthioribose-1-phosphate isomerase: LDBPK_365160.
Step 7: S-Methyl-5-thio-D-ribulose 1-phosphate <=> 2,3-Diketo-5-methylthiopentyl-1-phosphate. S-Methyl-5-thio-D-ribulose 1-phosphate <=> 2,3-Diketo-5-methylthiopentyl-1-phosphate + H2O (R07392, EC 4.2.1.109). Catalysed by methylthioribulose-1-phosphate dehydratase: LDBPK_281960.
Step 8: 2,3-Diketo-5-methylthiopentyl-1-phosphate <=> 2-Hydroxy-3-keto-5-methylthiopentenyl-1-phosphate. Reaction R07393. No gene is listed for this step.
Step 9: 2-Hydroxy-3-keto-5-methylthiopentenyl-1-phosphate <=> 1,2-Dihydroxy-5-(methylthio)pent-1-en-3-one. Reaction R07394. No gene is listed for this step.
- Alternative to steps 8-9: 2,3-Diketo-5-methylthiopentyl-1-phosphate <=> 1,2-Dihydroxy-5-(methylthio)pent-1-en-3-one. 2,3-Diketo-5-methylthiopentyl-1-phosphate + H2O <=> 1,2-Dihydroxy-5-(methylthio)pent-1-en-3-one + Orthophosphate (R07395, EC 3.1.3.77). Catalysed by enolase-phosphatase E1: LDBPK_366170.
Step 10: 1,2-Dihydroxy-5-(methylthio)pent-1-en-3-one <=> 4-Methylthio-2-oxobutanoic acid. 1,2-Dihydroxy-5-(methylthio)pent-1-en-3-one + Oxygen <=> 4-Methylthio-2-oxobutanoic acid + Formate (R07364, EC 1.13.11.54). Catalysed by 1,2-dihydroxy-3-keto-5-methylthiopentene dioxygenase: LDBPK_200980, LDBPK_344230.
Step 11: 4-Methylthio-2-oxobutanoic acid <=> L-Methionine. 4-Methylthio-2-oxobutanoic acid + L-Glutamate <=> L-Methionine + 2-Oxoglutarate (R07396, EC 2.6.1.5). Catalysed by tyrosine aminotransferase: LDBPK_362490.

Deoxyribonucleotide biosynthesis, ADP/GDP/CDP/UDP => dATP/dGTP/dCTP/dUTP (module M00053, complete in this genome):
Step 1: ADP <=> dADP. dADP + Thioredoxin disulfide + H2O <=> Thioredoxin + ADP (R02017, EC 1.17.4.1). Catalysed by ribonucleoside-diphosphate reductase subunit M1: LDBPK_280980; ribonucleoside-diphosphate reductase subunit M2: LDBPK_271970.
Step 2: dADP <=> dATP. ATP + dADP <=> ADP + dATP (R01137, EC 2.7.4.6). Catalysed by nucleoside-diphosphate kinase: LDBPK_323110, LDBPK_353910.
Step 3: New starting compound: GDP <=> dGDP. dGDP + Thioredoxin disulfide + H2O <=> GDP + Thioredoxin (R02019, EC 1.17.4.1). Catalysed by ribonucleoside-diphosphate reductase subunit M1: LDBPK_280980; ribonucleoside-diphosphate reductase subunit M2: LDBPK_271970.
Step 4: dGDP <=> dGTP. ATP + dGDP <=> ADP + dGTP (R01857, EC 2.7.4.6). Catalysed by nucleoside-diphosphate kinase: LDBPK_323110, LDBPK_353910.
Step 5: New starting compound: CDP <=> dCDP. dCDP + Thioredoxin disulfide + H2O <=> Thioredoxin + CDP (R02024, EC 1.17.4.1). Catalysed by ribonucleoside-diphosphate reductase subunit M1: LDBPK_280980; ribonucleoside-diphosphate reductase subunit M2: LDBPK_271970.
Step 6: dCDP <=> dCTP. ATP + dCDP <=> ADP + dCTP (R02326, EC 2.7.4.6). Catalysed by nucleoside-diphosphate kinase: LDBPK_323110, LDBPK_353910.
Step 7: New starting compound: UDP <=> dUDP. dUDP + Thioredoxin disulfide + H2O <=> Thioredoxin + UDP (R02018, EC 1.17.4.1). Catalysed by ribonucleoside-diphosphate reductase subunit M1: LDBPK_280980; ribonucleoside-diphosphate reductase subunit M2: LDBPK_271970.
Step 8: dUDP <=> dUTP. ATP + dUDP <=> ADP + dUTP (R02331, EC 2.7.4.6). Catalysed by nucleoside-diphosphate kinase: LDBPK_323110, LDBPK_353910.

Gluconeogenesis, oxaloacetate => fructose-6P (module M00003, complete in this genome):
Step 1: Oxaloacetate <=> Phosphoenolpyruvate. ATP + Oxaloacetate <=> ADP + Phosphoenolpyruvate + CO2 (R00341, EC 4.1.1.49). Catalysed by phosphoenolpyruvate carboxykinase (ATP): LDBPK_072500.
Step 2: Phosphoenolpyruvate <=> 2-Phospho-D-glycerate. Reaction R00658 (LDBPK_141240, LDBPK_323910), as in step 9 of module M00001.
Step 3: 2-Phospho-D-glycerate <=> 3-Phospho-D-glycerate. Reaction R01518 (LDBPK_366960), as in step 8 of module M00001.
Step 4: 3-Phospho-D-glycerate <=> 3-Phospho-D-glyceroyl phosphate. Reaction R01512 (LDBPK_200110, LDBPK_303430), as in step 7 of module M00001.
Step 5: 3-Phospho-D-glyceroyl phosphate <=> D-Glyceraldehyde 3-phosphate. Reaction R01061 (LDBPK_302990, LDBPK_303000, LDBPK_354810, LDBPK_362480), as in step 6 of module M00001.
Step 6: D-Glyceraldehyde 3-phosphate <=> Glycerone phosphate. Reaction R01015 (LDBPK_240870), as in step 5 of module M00001.
Step 7: Glycerone phosphate + D-Glyceraldehyde 3-phosphate <=> D-Fructose 1,6-bisphosphate. Reaction R01068 (LDBPK_361320), as in step 4 of module M00001.
Step 8: D-Fructose 1,6-bisphosphate <=> D-Fructose 6-phosphate. D-Fructose 1,6-bisphosphate + H2O <=> D-Fructose 6-phosphate + Orthophosphate (R00762, EC 3.1.3.11). Catalysed by fructose-1,6-bisphosphatase I: LDBPK_041170.

Citrate cycle, first carbon oxidation, oxaloacetate => 2-oxoglutarate (module M00010, complete in this genome):
Step 1: Oxaloacetate + Acetyl-CoA <=> Citrate. Citrate + CoA <=> Acetyl-CoA + H2O + Oxaloacetate (R00351, EC 2.3.3.1). Catalysed by citrate synthase: LDBPK_180700.
Step 2: Citrate <=> Isocitrate. Citrate <=> cis-Aconitate + H2O (R01325, EC 4.2.1.3). Catalysed by aconitate hydratase: LDBPK_180510. Then: Isocitrate <=> cis-Aconitate + H2O (R01900, EC 4.2.1.3). Catalysed by aconitate hydratase: LDBPK_180510. Alternatively: Citrate <=> Isocitrate (R01324, EC 4.2.1.3). Catalysed by aconitate hydratase: LDBPK_180510.
Step 3: Isocitrate <=> 2-Oxoglutarate. Isocitrate + NADP+ <=> Oxalosuccinate + NADPH + H+ (R01899, EC 1.1.1.42). Catalysed by isocitrate dehydrogenase: LDBPK_100310, LDBPK_332680. Then: Oxalosuccinate <=> 2-Oxoglutarate + CO2 (R00268, EC 1.1.1.42). Catalysed by isocitrate dehydrogenase: LDBPK_100310, LDBPK_332680. Alternatively: Isocitrate + NADP+ <=> 2-Oxoglutarate + CO2 + NADPH + H+ (R00267, EC 1.1.1.42). Catalysed by isocitrate dehydrogenase: LDBPK_100310, LDBPK_332680.

Pyrimidine deoxyribonucleotide biosynthesis, UDP => dTTP (module M00938, complete in this genome):
Step 1: UDP <=> dUDP. Reaction R02018 (LDBPK_280980, LDBPK_271970), as in step 7 of module M00053.
Step 2: dUDP <=> dUTP. Reaction R02331 (LDBPK_323110, LDBPK_353910), as in step 8 of module M00053.
Step 3: dUTP <=> dUMP. dUTP + H2O <=> dUMP + Diphosphate (R02100, EC 3.6.1.23). Catalysed by dUTP diphosphatase: LDBPK_060580.
Step 4: dUMP <=> dTMP. dUMP + 5,10-Methylenetetrahydrofolate <=> Dihydrofolate + dTMP (R02101, EC 2.1.1.45). Catalysed by dihydrofolate reductase / thymidylate synthase: LDBPK_060890.
Step 5: dTMP <=> dTDP. ATP + dTMP <=> ADP + dTDP (R02094, EC 2.7.4.9). Catalysed by dTMP kinase: LDBPK_100040.
Step 6: dTDP <=> dTTP. ATP + dTDP <=> ADP + dTTP (R02093, EC 2.7.4.6). Catalysed by nucleoside-diphosphate kinase: LDBPK_323110, LDBPK_353910.

Guanine ribonucleotide biosynthesis, IMP => GDP,GTP (module M00050, complete in this genome):
Step 1: IMP <=> Xanthosine 5'-phosphate. IMP + NAD+ + H2O <=> Xanthosine 5'-phosphate + NADH + H+ (R01130, EC 1.1.1.205). Catalysed by IMP dehydrogenase: LDBPK_191590.
Step 2: Xanthosine 5'-phosphate <=> GMP. ATP + Xanthosine 5'-phosphate + Ammonia <=> AMP + Diphosphate + GMP (R01230, EC 6.3.5.2). Catalysed by GMP synthase (glutamine-hydrolysing): LDBPK_220013. Alternatively: ATP + Xanthosine 5'-phosphate + L-Glutamine + H2O <=> AMP + Diphosphate + GMP + L-Glutamate (R01231, EC 6.3.5.2). Catalysed by GMP synthase (glutamine-hydrolysing): LDBPK_220013.
Step 3: GMP <=> GDP. ATP + GMP <=> ADP + GDP (R00332, EC 2.7.4.8). Catalysed by guanylate kinase: LDBPK_331150, LDBPK_362390.
Step 4: GDP <=> GTP. ATP + GDP <=> ADP + GTP (R00330, EC 2.7.4.6). Catalysed by nucleoside-diphosphate kinase: LDBPK_323110, LDBPK_353910.

Pyrimidine ribonucleotide biosynthesis, UMP => UDP/UTP,CDP/CTP (module M00052, complete in this genome):
Step 1: UMP <=> UDP. ATP + UMP <=> ADP + UDP (R00158, EC 2.7.4.14). Catalysed by UMP-CMP kinase 2, mitochondrial: LDBPK_070095.
Step 2: UDP <=> UTP. ATP + UDP <=> ADP + UTP (R00156, EC 2.7.4.6). Catalysed by nucleoside-diphosphate kinase: LDBPK_323110, LDBPK_353910.
Step 3: UTP <=> CTP. ATP + UTP + Ammonia <=> ADP + Orthophosphate + CTP (R00571, EC 6.3.4.2). Catalysed by CTP synthase: LDBPK_200630. Alternatively: ATP + UTP + L-Glutamine + H2O <=> ADP + Orthophosphate + CTP + L-Glutamate (R00573, EC 6.3.4.2). Catalysed by CTP synthase: LDBPK_200630.
Step 4: CTP <=> CDP. ATP + CDP <=> ADP + CTP (R00570, EC 2.7.4.6). Catalysed by nucleoside-diphosphate kinase: LDBPK_323110, LDBPK_353910.

Methionine degradation (module M00035, complete in this genome):
Step 1: L-Methionine <=> S-Adenosyl-L-methionine. Reaction R00177 (LDBPK_303560), as in step 1 of module M00034.
Step 2: S-Adenosyl-L-methionine <=> S-Adenosyl-L-homocysteine. S-Adenosyl-L-methionine + DNA cytosine <=> S-Adenosyl-L-homocysteine + 5-Methylcytosine in DNA (R04858, EC 2.1.1.37). Catalysed by DNA (cytosine-5)-methyltransferase 1: LDBPK_251230.
Step 3: S-Adenosyl-L-homocysteine <=> L-Homocysteine. S-Adenosyl-L-homocysteine + H2O <=> Adenosine + L-Homocysteine (R00192, EC 3.13.2.1). Catalysed by adenosylhomocysteinase: LDBPK_364100.
Step 4: L-Serine + L-Homocysteine <=> L-Cystathionine. L-Serine + L-Homocysteine <=> L-Cystathionine + H2O (R01290, EC 4.2.1.22). Catalysed by cystathionine beta-synthase: LDBPK_170300.

Adenine ribonucleotide biosynthesis, IMP => ADP,ATP (module M00049, complete in this genome):
Step 1: IMP <=> N6-(1,2-Dicarboxyethyl)-AMP. GTP + IMP + L-Aspartate <=> GDP + Orthophosphate + N6-(1,2-Dicarboxyethyl)-AMP (R01135, EC 6.3.4.4). Catalysed by adenylosuccinate synthase: LDBPK_131090.
Step 2: N6-(1,2-Dicarboxyethyl)-AMP <=> AMP. N6-(1,2-Dicarboxyethyl)-AMP <=> Fumarate + AMP (R01083, EC 4.3.2.2). Catalysed by adenylosuccinate lyase: LDBPK_040440.
Step 3: AMP <=> ADP. ATP + AMP <=> 2 ADP (R00127, EC 2.7.4.3). Catalysed by adenylate kinase: LDBPK_040960, LDBPK_211490, LDBPK_252480, LDBPK_340120, LDBPK_340130, LDBPK_361410; adenylate kinase: LDBPK_301880.
Step 4: ADP <=> ATP. ATP + NDP <=> ADP + Nucleoside triphosphate (R00331, EC 2.7.4.6). Catalysed by nucleoside-diphosphate kinase: LDBPK_323110, LDBPK_353910.

C1-unit interconversion, eukaryotes (module M00141, complete in this genome):
Step 1: Tetrahydrofolate <=> 5,10-Methylenetetrahydrofolate. 5,10-Methylenetetrahydrofolate + Glycine + H2O <=> Tetrahydrofolate + L-Serine (R00945, EC 2.1.2.1). Catalysed by glycine hydroxymethyltransferase: LDBPK_141400, LDBPK_282530.
Step 2: 5,10-Methylenetetrahydrofolate <=> 5,10-Methenyltetrahydrofolate. 5,10-Methylenetetrahydrofolate + NADP+ <=> 5,10-Methenyltetrahydrofolate + NADPH (R01220, EC 1.5.1.5). Catalysed by methylenetetrahydrofolate dehydrogenase (NADP+) / methenyltetrahydrofolate cyclohydrolase / formyltetrahydrofolate synthetase: LDBPK_302590.
Step 3: 5,10-Methenyltetrahydrofolate <=> 10-Formyltetrahydrofolate. 5,10-Methenyltetrahydrofolate + H2O <=> 10-Formyltetrahydrofolate + H+ (R01655, EC 3.5.4.9). Catalysed by methylenetetrahydrofolate dehydrogenase (NADP+) / methenyltetrahydrofolate cyclohydrolase / formyltetrahydrofolate synthetase: LDBPK_302590.
Step 4: 10-Formyltetrahydrofolate <=> Tetrahydrofolate. Tetrahydrofolate + Formate + ATP <=> ADP + Orthophosphate + 10-Formyltetrahydrofolate (R00943, EC 6.3.4.3). Catalysed by methylenetetrahydrofolate dehydrogenase (NADP+) / methenyltetrahydrofolate cyclohydrolase / formyltetrahydrofolate synthetase: LDBPK_302590.

Glycine cleavage system (module M00621, complete in this genome):
Step 1: Glycine + Lipoylprotein <=> [Protein]-S8-aminomethyldihydrolipoyllysine + CO2 (R03425, EC 1.4.4.2). Catalysed by glycine cleavage system P protein (glycine dehydrogenase): LDBPK_260040.
Step 2: [Protein]-S8-aminomethyldihydrolipoyllysine + Tetrahydrofolate <=> Dihydrolipoylprotein + 5,10-Methylenetetrahydrofolate + Ammonia (R04125, EC 2.1.2.10). Catalysed by glycine cleavage system T protein (aminomethyltransferase): LDBPK_364000.
Step 3: Dihydrolipoylprotein <=> Lipoylprotein. Dihydrolipoylprotein + NAD+ <=> Lipoylprotein + NADH + H+ (R03815, EC 1.8.1.4). Catalysed by dihydrolipoyl dehydrogenase: LDBPK_291950, LDBPK_312710, LDBPK_312720, LDBPK_323510.
Step 4: From the substrate of step 2: Glycine + Tetrahydrofolate <=> Ammonia + 5,10-Methylenetetrahydrofolate. Glycine + Tetrahydrofolate + NAD+ <=> 5,10-Methylenetetrahydrofolate + Ammonia + CO2 + NADH + H+ (R01221, EC 1.4.1.27). Catalysed by glycine cleavage system P protein (glycine dehydrogenase): LDBPK_260040; dihydrolipoyl dehydrogenase: LDBPK_291950, LDBPK_312710, LDBPK_312720, LDBPK_323510; glycine cleavage system T protein (aminomethyltransferase): LDBPK_364000; glycine cleavage system H protein: LDBPK_354790.

Lipoic acid biosynthesis, plants and bacteria, octanoyl-ACP => dihydrolipoyl-E2/H (module M00881, complete in this genome):
Step 1: Octanoyl-[acp] <=> [Lipoyl-carrier protein E2]-N6-octanoyl-L-lysine. Octanoyl-[acp] + Lipoyl-carrier protein E2 <=> [Lipoyl-carrier protein E2]-N6-octanoyl-L-lysine + Acyl-carrier protein (R12427, EC 2.3.1.181). Catalysed by lipoyl(octanoyl) transferase: LDBPK_363230.
Step 2: [Lipoyl-carrier protein E2]-N6-octanoyl-L-lysine <=> Enzyme N6-(dihydrolipoyl)lysine. [Lipoyl-carrier protein E2]-N6-octanoyl-L-lysine + [Fe-S] cluster scaffold protein carrying a [4Fe-4S]2+ cluster + 2 S-Adenosyl-L-methionine + 2 Reduced [2Fe-2S] ferredoxin + 8 H+ <=> Enzyme N6-(dihydrolipoyl)lysine + [Fe-S] cluster scaffold protein + 2 Hydrogen sulfide + 4 Fe2+ + 2 L-Methionine + 2 5'-Deoxyadenosine + 2 Oxidized [2Fe-2S] ferredoxin (R12423, EC 2.8.1.8). Catalysed by lipoyl synthase: LDBPK_190350.
Step 3: From the substrate of step 1: Octanoyl-[acp] <=> [Glycine cleavage system H]-N6-octanoyl-L-lysine. Octanoyl-[acp] + Glycine cleavage system H <=> [Glycine cleavage system H]-N6-octanoyl-L-lysine + Acyl-carrier protein (R12428, EC 2.3.1.181). Catalysed by lipoyl(octanoyl) transferase: LDBPK_363230.
Step 4: [Glycine cleavage system H]-N6-octanoyl-L-lysine <=> Dihydrolipoylprotein. [Glycine cleavage system H]-N6-octanoyl-L-lysine + [Fe-S] cluster scaffold protein carrying a [4Fe-4S]2+ cluster + 2 S-Adenosyl-L-methionine + 2 Reduced [2Fe-2S] ferredoxin + 8 H+ <=> Dihydrolipoylprotein + [Fe-S] cluster scaffold protein + 2 Hydrogen sulfide + 4 Fe2+ + 2 L-Methionine + 2 5'-Deoxyadenosine + 2 Oxidized [2Fe-2S] ferredoxin (R12424, EC 2.8.1.8). Catalysed by lipoyl synthase: LDBPK_190350.

UDP-GlcNAc biosynthesis, eukaryotes, Fru-6P => UDP-GlcNAc (module M00892, complete in this genome):
Step 1: D-Fructose 6-phosphate <=> D-Glucosamine 6-phosphate. L-Glutamine + D-Fructose 6-phosphate <=> L-Glutamate + D-Glucosamine 6-phosphate (R00768, EC 2.6.1.16). Catalysed by glutamine---fructose-6-phosphate transaminase (isomerizing): LDBPK_060980.
Step 2: D-Glucosamine 6-phosphate <=> N-Acetyl-D-glucosamine 6-phosphate. Acetyl-CoA + D-Glucosamine 6-phosphate <=> CoA + N-Acetyl-D-glucosamine 6-phosphate (R02058, EC 2.3.1.4). Catalysed by glucosamine-phosphate N-acetyltransferase: LDBPK_283250.
Step 3: N-Acetyl-D-glucosamine 6-phosphate <=> N-Acetyl-alpha-D-glucosamine 1-phosphate (R08193, EC 5.4.2.3). Catalysed by phosphoacetylglucosamine mutase: LDBPK_070930.
Step 4: N-Acetyl-alpha-D-glucosamine 1-phosphate <=> UDP-N-acetyl-alpha-D-glucosamine. UTP + N-Acetyl-alpha-D-glucosamine 1-phosphate <=> Diphosphate + UDP-N-acetyl-alpha-D-glucosamine (R00416, EC 2.7.7.23). Catalysed by UDP-N-acetylglucosamine/UDP-N-acetylgalactosamine diphosphorylase: LDBPK_332650.

Proline biosynthesis, glutamate => proline (module M00015, complete in this genome):
Step 1: L-Glutamate <=> L-Glutamyl 5-phosphate. ATP + L-Glutamate <=> ADP + L-Glutamyl 5-phosphate (R00239, EC 2.7.2.11). Catalysed by glutamate 5-kinase: LDBPK_262740.
Step 2: L-Glutamyl 5-phosphate <=> L-Glutamate 5-semialdehyde. L-Glutamate 5-semialdehyde + Orthophosphate + NADP+ <=> L-Glutamyl 5-phosphate + NADPH + H+ (R03313, EC 1.2.1.41). Catalysed by glutamate-5-semialdehyde dehydrogenase: LDBPK_323340.
Step 3: L-Glutamate 5-semialdehyde <=> (S)-1-Pyrroline-5-carboxylate. L-Glutamate 5-semialdehyde <=> (S)-1-Pyrroline-5-carboxylate + H2O (R03314). Non-enzymatic.
Step 4: (S)-1-Pyrroline-5-carboxylate <=> L-Proline. L-Proline + NADP+ <=> (S)-1-Pyrroline-5-carboxylate + NADPH + H+ (R01251, EC 1.5.1.2). Catalysed by pyrroline-5-carboxylate reductase: LDBPK_131420.

Propanoyl-CoA metabolism, propanoyl-CoA => succinyl-CoA (module M00741, complete in this genome):
Step 1: Propanoyl-CoA <=> (S)-Methylmalonyl-CoA. ATP + Propanoyl-CoA + HCO3- <=> ADP + Orthophosphate + (S)-Methylmalonyl-CoA (R01859, EC 6.4.1.3). Catalysed by propionyl-CoA carboxylase alpha subunit: LDBPK_010050; propionyl-CoA carboxylase beta subunit: LDBPK_280250, LDBPK_280260.
Step 2: (S)-Methylmalonyl-CoA <=> (R)-Methylmalonyl-CoA. (R)-Methylmalonyl-CoA <=> (S)-Methylmalonyl-CoA (R02765, EC 5.1.99.1). Catalysed by methylmalonyl-CoA/ethylmalonyl-CoA epimerase: LDBPK_260030.
Step 3: (R)-Methylmalonyl-CoA <=> Succinyl-CoA (R00833, EC 5.4.99.2). Catalysed by methylmalonyl-CoA mutase: LDBPK_270310.

UDP-Glc biosynthesis, Glc => UDP-Glc (module M00549, complete in this genome):
Step 1: alpha-D-Glucose <=> alpha-D-Glucose 6-phosphate. Reaction R01786 (LDBPK_210300, LDBPK_362450), as in step 1 of module M00001.
Step 2: alpha-D-Glucose 6-phosphate <=> D-Glucose 1-phosphate. D-Glucose 1-phosphate <=> alpha-D-Glucose 6-phosphate (R00959, EC 5.4.2.2). Catalysed by phosphoglucomutase: LDBPK_210700, LDBPK_343580.
Step 3: D-Glucose 1-phosphate <=> UDP-glucose. UTP + D-Glucose 1-phosphate <=> Diphosphate + UDP-glucose (R00289, EC 2.7.7.64, 2.7.7.9). Catalysed by UTP--glucose-1-phosphate uridylyltransferase: LDBPK_180990; UDP-sugar pyrophosphorylase: LDBPK_171260.

Phosphatidylcholine (PC) biosynthesis, PE => PC (module M00091, complete in this genome):
Step 1: Phosphatidylethanolamine <=> Phosphatidyl-N-methylethanolamine. S-Adenosyl-L-methionine + Phosphatidylethanolamine <=> S-Adenosyl-L-homocysteine + Phosphatidyl-N-methylethanolamine (R02056, EC 2.1.1.17). Catalysed by phosphatidylethanolamine/phosphatidyl-N-methylethanolamine N-methyltransferase: LDBPK_312360; phosphatidylethanolamine N-methyltransferase: LDBPK_313250.
Step 2: Phosphatidyl-N-methylethanolamine <=> Phosphatidyl-N-dimethylethanolamine. S-Adenosyl-L-methionine + Phosphatidyl-N-methylethanolamine <=> S-Adenosyl-L-homocysteine + Phosphatidyl-N-dimethylethanolamine (R03424, EC 2.1.1.71). Catalysed by phosphatidylethanolamine/phosphatidyl-N-methylethanolamine N-methyltransferase: LDBPK_312360.
Step 3: Phosphatidyl-N-dimethylethanolamine <=> Phosphatidylcholine. S-Adenosyl-L-methionine + Phosphatidyl-N-dimethylethanolamine <=> S-Adenosyl-L-homocysteine + Phosphatidylcholine (R01320, EC 2.1.1.71). Catalysed by phosphatidylethanolamine/phosphatidyl-N-methylethanolamine N-methyltransferase: LDBPK_312360.

GDP-Man biosynthesis, Man => GDP-Man (module M01015, complete in this genome):
Step 1: D-Mannose <=> D-Mannose 6-phosphate. ATP + D-Mannose <=> ADP + D-Mannose 6-phosphate (R01326, EC 2.7.1.1). Catalysed by hexokinase: LDBPK_210300.
Step 2: D-Mannose 6-phosphate <=> D-Mannose 1-phosphate (R01818, EC 5.4.2.8). Catalysed by phosphomannomutase: LDBPK_362070.
Step 3: D-Mannose 1-phosphate <=> GDP-mannose. GTP + D-Mannose 1-phosphate <=> Diphosphate + GDP-mannose (R00885, EC 2.7.7.13). Catalysed by mannose-1-phosphate guanylyltransferase: LDBPK_230120.

Cysteine biosynthesis, serine => cysteine (module M00021, complete in this genome):
Step 1: L-Serine <=> O-Acetyl-L-serine. L-Serine + Acetyl-CoA <=> O-Acetyl-L-serine + CoA (R00586, EC 2.3.1.30). Catalysed by serine O-acetyltransferase: LDBPK_342710.
